One subsystem of KBase model GCF_000590555.1, a genome-scale metabolic model of Corynebacterium argentoratense DSM 44202: 5 reactions and 4 genes.
The model file names no subsystems; reactions are grouped by the subsystem or pathway that their identifiers have in BiGG, VMH, KEGG or MetaCyc, so a group may be only a fragment of its pathway.

1. 3-Oxopropanoate:NAD+ oxidoreductase (decarboxylating, CoA-acetylating), EC 1.2.1.18, 1.2.1.27
   NAD + CoA + 3-Oxopropanoate <-> NADH + CO2 + Acetyl-CoA  (cytosol)
   Genes: CARG_RS00220
   KEGG R00705

2. 3-Hydroxypropionyl-CoA hydro-lyase, EC 4.2.1.116, 4.2.1.17
   3-Hydroxypropanoyl-CoA <-> H2O + Acrylyl-CoA  (cytosol)
   Genes: CARG_RS08195 and CARG_RS02320
   KEGG R03045

3. beta-alanine:2-oxoglutarate aminotransferase, EC 2.6.1.19, 2.6.1.55
   L-Glutamate + 3-Oxopropanoate -> 2-Oxoglutarate + beta-Alanine  (cytosol)
   KEGG R00908

4. 3-aminopropanal:NAD+ oxidoreductase, EC 1.2.1.-, 1.2.1.19, 1.2.1.3
   NADH + 2 H+ + beta-Alanine <-> H2O + NAD + 3-Aminopropanal  (cytosol)
   Genes: CARG_RS02910
   KEGG R00904

5. (R)-Pantoate:beta-alanine ligase (AMP-forming), EC 6.3.2.1
   ATP + beta-Alanine + Pantoate -> PPi + AMP + 2 H+ + PAN  (cytosol)
   KEGG R02473

Subsystem: beta-Alanine metabolism